Glycerophospholipid metabolism in Lentilactobacillus parabuchneri
Subsystem of Lactobacillus parabuchneri strain FAM23168 (Tjmoutinho/Lactobacillus), a genome-scale metabolic model of Lentilactobacillus parabuchneri. It holds 9 reactions and 10 genes.
The model file names no subsystems; reactions are grouped by the subsystem or pathway that their identifiers have in BiGG, VMH, KEGG or MetaCyc, so a group may be only a fragment of its pathway.

reaction | equation | compartment | EC | gene rule | PMID
rxn00758_c: sn-Glycero-3-phosphocholine glycerophosphohydrolase | H2O + Glycerophosphocholine → H+ + Glycerol-3-phosphate + Choline | cytosol | 3.1.4.2, 3.1.4.46 | 152331_._22_._peg_._1031 or 152331_._22_._peg_._1996 or 152331_._22_._peg_._745 or 152331_._22_._peg_._754 | -
rxn00612_c: sn-Glycerol-3-phosphate:NADP+ 2-oxidoreductase | NADP + Glycerol-3-phosphate ⇌ NADPH + H+ + Glycerone-phosphate | cytosol | 1.1.1.94 | 152331_._22_._peg_._1834 or 152331_._22_._peg_._1834 | -
rxn00611_c: sn-Glycerol-3-phosphate:NAD+ 2-oxidoreductase | NAD + Glycerol-3-phosphate ⇌ NADH + H+ + Glycerone-phosphate | cytosol | 1.1.1.8, 1.1.1.94 | 152331_._22_._peg_._1834 or 152331_._22_._peg_._1834 | -
rxn05919_c: Acyl-CoA:glycerone-phosphate O-acyltransferase | Glycerone-phosphate + Acyl-CoA ⇌ CoA + Acylglycerone phosphate | cytosol | 2.3.1.42 | 152331_._22_._peg_._1471 | -
rxn01073_c: sn-Glycero-3-phosphoethanolamine glycerophosphohydrolase | H2O + Glycerophosphoethanolamine ⇌ H+ + Glycerol-3-phosphate + Aminoethanol | cytosol | 3.1.4.2, 3.1.4.46 | 152331_._22_._peg_._1031 or 152331_._22_._peg_._1996 or 152331_._22_._peg_._745 or 152331_._22_._peg_._754 | -
rxn00621_c: CTP:sn-glycerol-3-phosphate cytidylyltransferase | CTP + Glycerol-3-phosphate ⇌ PPi + CDPglycerol | cytosol | 2.7.7.39 | 152331_._22_._peg_._1603 | -
rxn00539_c: ethanolamine ammonia-lyase (acetaldehyde-forming) | Aminoethanol ⇌ NH3 + Acetaldehyde | cytosol | 4.3.1.7 | 152331_._22_._peg_._352 | -
rxn00751_c: ATP:choline phosphotransferase | ATP + Choline ⇌ ADP + H+ + Phosphocholine | cytosol | 2.7.1.32 | 152331_._22_._peg_._2090 | -
rxn01479_c: CTP:ethanolamine-phosphate cytidylyltransferase | CTP + Phosphoethanolamine ⇌ PPi + CDPethanolamine | cytosol | 2.7.7.14 | 152331_._22_._peg_._1965 | -